Pentose and glucuronate interconversions in Acetobacterium woodii (strain ATCC 29683 / DSM 1030 / JCM 2381 / KCTC 1655)
Subsystem of Path2Models BMID000000140582, a genome-scale metabolic model of Acetobacterium woodii (strain ATCC 29683 / DSM 1030 / JCM 2381 / KCTC 1655). It holds 6 reactions and 12 genes.
The model assigns no subsystems; reactions are grouped by the KEGG pathway of their KEGG reaction, so a group may be only a fragment of its pathway. Arrows are two-way because the pipeline did not curate directions.

1. D-Ribulose-5-phosphate 3-epimerase (MNXR4653_i), EC 5.1.3.1
   D-xylulose 5-phosphate(2-) <=> D-ribulose 5-phosphate(2-)  (intracellular)
   Genes: Awo_c00080 or MetaCyc_GI4Q_8_MONOMER

2. ATP:3-dehydro-L-gulonate 6-phosphotransferase (MNXR165_i), EC 2.7.1.53
   H(+) + 3-dehydro-L-gulonate 6-phosphate + ADP <=> ATP + 3-dehydro-L-gulonate  (intracellular)
   Genes: Awo_c17730

3. ATP:D-xylulose 5-phosphotransferase (MNXR35620_i), EC 2.7.1.17
   H(+) + D-xylulose 5-phosphate(2-) + ADP <=> ATP + D-Xylulose  (intracellular)
   Genes: Awo_c07820 or Awo_c12660

4. ATP:L-xylulose 5-phosphotransferase (MNXR35658_i), EC 2.7.1.53
   H(+) + L-xylulose 5-phosphate(2-) + ADP <=> ATP + L-Xylulose  (intracellular)
   Genes: Awo_c17730

5. UTP:alpha-D-glucose-1-phosphate uridylyltransferase (MNXR37123_i), EC 2.7.7.9
   H(+) + diphosphate(3-) + UDP-D-glucose(2-) <=> H(+) + UTP (3-) + alpha-D-glucose 1-phosphate(2-)  (intracellular)
   Genes: Awo_c02260 or MetaCyc_GI4Q_226_MONOMER

6. UDP-glucose:NAD+ 6-oxidoreductase (MNXR24865_i), EC 1.1.1.22
   H2O + UDP-D-glucose(2-) + 2 NAD(+) <=> 3 H(+) + 2 NADH(2-) + UDP-alpha-D-glucuronate(3-)  (intracellular)
   Genes: Awo_c02250 or Awo_c13420 or Awo_c20930 or MetaCyc_GI4Q_225_MONOMER or MetaCyc_GI4Q_1340_MONOMER